One subsystem of E. coli iJR904 (bioasp/meneco-pp), a genome-scale metabolic model of an organism or community that the file does not name: 14 reactions.
The model file names no subsystems; reactions are grouped by the subsystem or pathway that their identifiers have in BiGG, VMH, KEGG or MetaCyc, so a group may be only a fragment of its pathway.

1. Aspartate kinase, EC 2.7.2.4
   asp-L + ATP C10H12N5O13P3 <-> ADP C10H12N5O10P2 + 4-Phospho-L-aspartate  (cytosol)

2. Aspartate-semialdehyde dehydrogenase, EC 1.2.1.11
   L-Aspartate 4-semialdehyde + NADP+ + Phosphate <-> H+ + NADPH + 4-Phospho-L-aspartate  (cytosol)

3. L-allo-threonine dehydrogenase, EC 1.1.1.381
   athr-L + NADP+ <-> L-2-Amino-3-oxobutanoate + H+ + NADPH  (cytosol)

4. L-2-amino-3-oxobutanoate decarboxylation (spontaneous), EC 1.1.1.381
   L-2-Amino-3-oxobutanoate + H+ -> CO2 + Aminoacetone  (cytosol)

5. Diaminopimelate epimerase, EC 5.1.1.7
   26dap-LL <-> Meso-2,6-Diaminoheptanedioate  (cytosol)

6. Diaminopimelate decarboxylase, EC 4.1.1.20
   Meso-2,6-Diaminoheptanedioate + H+ -> CO2 + lys-L  (cytosol)

7. Lysine decarboxylase, EC 4.1.1.18
   H+ + lys-L -> CO2 + 1,5-Diaminopentane  (cytosol)

8. Homoserine dehydrogenase (NADPH), EC 1.1.1.3
   hom-L + NADP+ <-> H+ + NADPH + L-Aspartate 4-semialdehyde  (cytosol)

9. Dihydrodipicolinate synthase
   L-Aspartate 4-semialdehyde + Pyruvate -> 2,3-Dihydrodipicolinate + H+ + 2 H2O  (cytosol)

10. Dihydrodipicolinate reductase (NADPH), EC 1.3.1.26
   2,3-Dihydrodipicolinate + H+ + NADPH -> NADP+ + 2,3,4,5-Tetrahydrodipicolinate  (cytosol)

11. Tetrahydrodipicolinate succinylase, EC 2.3.1.117
   H2O + Succinyl-CoA + 2,3,4,5-Tetrahydrodipicolinate -> N-Succinyl-2-L-amino-6-oxoheptanedioate + CoA  (cytosol)

12. Succinyldiaminopimelate transaminase, EC 2.6.1.17
   2-Oxoglutarate + N-Succinyl-LL-2,6-diaminoheptanedioate <-> glu-L + N-Succinyl-2-L-amino-6-oxoheptanedioate  (cytosol)

13. Homoserine kinase, EC 2.7.1.39
   ATP C10H12N5O13P3 + hom-L -> ADP C10H12N5O10P2 + H+ + O-Phospho-L-homoserine  (cytosol)

14. Phospho-L-threonine phosphatase (periplasmic), EC 3.1.3
   H2O + L-Threonine O-3-phosphate -> Phosphate + thr-L  (periplasm)

Subsystem: Threonine and Lysine Metabolism